JX_bin_23_pep (JianfengLiu1/Biohydrogen_GEMs_iMeta): Folate biosynthesis
Organism: an organism or community that the file does not name
3 reactions.
The model file names no subsystems; reactions are grouped by the subsystem or pathway that their identifiers have in BiGG, VMH, KEGG or MetaCyc, so a group may be only a fragment of its pathway.

reaction | equation | compartment | EC | gene rule | PMID
THFOR1: 5,6,7,8-Tetrahydrofolate:NAD+ oxidoreductase | Folate + 2 H+ + 2 NADH => 2 NAD+ + 5,6,7,8-Tetrahydrofolate | cytosol | 1.5.1.3 | - | -
DHPS: Dihydropteroate synthase | 2 Amino 4 hydroxy 6 hydroxymethyl 7 8 dihydropteridine + 4-Aminobenzoate => Dihydropteroate + H2O | cytosol | - | - | -
PABB | Chorismate + Ammonium => 4-amino-4-deoxychorismate + H2O | cytosol | 2.6.1.85 | - | -